A KEGG organism pathway
Organism: Pseudomonas aeruginosa YL84 (Prokaryotes > Bacteria > other Gammaproteobacteria > Pseudomonas)
Derived from the reference map by orthology, which does not show that the pathway is active here.

## Reaction sequence 1
1) D-Erythrose 4-phosphate <=> 4-Phospho-D-erythronate. D-Erythrose 4-phosphate + NAD+ + H2O <=> 4-Phospho-D-erythronate + NADH + H+ (R01825, EC 1.2.1.72). Catalysed by D-erythrose 4-phosphate dehydrogenase: gapA (AI22_01115).
2) 4-Phospho-D-erythronate <=> 2-Oxo-3-hydroxy-4-phosphobutanoate. 4-Phospho-D-erythronate + NAD+ <=> 2-Oxo-3-hydroxy-4-phosphobutanoate + NADH + H+ (R04210, EC 1.1.1.290). Catalysed by erythronate-4-phosphate dehydrogenase: AI22_15550.
3) 2-Oxo-3-hydroxy-4-phosphobutanoate <=> O-Phospho-4-hydroxy-L-threonine. O-Phospho-4-hydroxy-L-threonine + 2-Oxoglutarate <=> 2-Oxo-3-hydroxy-4-phosphobutanoate + L-Glutamate (R05085, EC 2.6.1.52). Catalysed by phosphoserine aminotransferase: AI22_24330.
4) O-Phospho-4-hydroxy-L-threonine => 2-Amino-3-oxo-4-phosphonooxybutyrate. O-Phospho-4-hydroxy-L-threonine + NAD+ <=> 2-Amino-3-oxo-4-phosphonooxybutyrate + NADH + H+ (R05681, EC 1.1.1.262). Catalysed by 4-hydroxythreonine-4-phosphate dehydrogenase: pdxA (AI22_00900), AI22_19115.
5) 2-Amino-3-oxo-4-phosphonooxybutyrate => 3-Amino-2-oxopropyl phosphate. 2-Amino-3-oxo-4-phosphonooxybutyrate <=> 3-Amino-2-oxopropyl phosphate + CO2 (R07406, EC 1.1.1.262). Catalysed by 4-hydroxythreonine-4-phosphate dehydrogenase: pdxA, AI22_19115.
6) 3-Amino-2-oxopropyl phosphate => Pyridoxine phosphate. 3-Amino-2-oxopropyl phosphate + 1-Deoxy-D-xylulose 5-phosphate <=> Pyridoxine phosphate + Orthophosphate + 2 H2O (R05838, EC 2.6.99.2). Catalysed by pyridoxine 5-phosphate synthase: AI22_11365.
7) Pyridoxine phosphate => Pyridoxal phosphate. Pyridoxine phosphate + Oxygen <=> Hydrogen peroxide + Pyridoxal phosphate (R00278, EC 1.4.3.5). Catalysed by pyridoxamine 5'-phosphate oxidase: AI22_13235.

## Further reactions
O-Phospho-4-hydroxy-L-threonine => 4-Hydroxy-L-threonine. O-Phospho-4-hydroxy-L-threonine + H2O <=> 4-Hydroxy-L-threonine + Orthophosphate (R05086, EC 4.2.3.1). Catalysed by threonine synthase: AI22_27180.
Pyridoxal => Pyridoxal phosphate. ATP + Pyridoxal <=> ADP + Pyridoxal phosphate (R00174, EC 2.7.1.35). Catalysed by pyridoxine kinase: AI22_04215.
Pyridoxine <=> Pyridoxal. Pyridoxine + Oxygen <=> Pyridoxal + Hydrogen peroxide (R01711, EC 1.4.3.5). Catalysed by pyridoxamine 5'-phosphate oxidase: AI22_13235.
Pyridoxine => Pyridoxine phosphate. ATP + Pyridoxine <=> ADP + Pyridoxine phosphate (R01909, EC 2.7.1.35). Catalysed by pyridoxine kinase: AI22_04215.
Pyridoxamine phosphate => Pyridoxal phosphate. Pyridoxamine phosphate + H2O + Oxygen <=> Pyridoxal phosphate + Ammonia + Hydrogen peroxide (R00277, EC 1.4.3.5). Catalysed by pyridoxamine 5'-phosphate oxidase: AI22_13235.
Pyridoxamine <=> Pyridoxal. Pyridoxamine + H2O + Oxygen <=> Pyridoxal + Ammonia + Hydrogen peroxide (R01710, EC 1.4.3.5). Catalysed by pyridoxamine 5'-phosphate oxidase: AI22_13235.
Pyridoxamine => Pyridoxamine phosphate. ATP + Pyridoxamine <=> ADP + Pyridoxamine phosphate (R02493, EC 2.7.1.35). Catalysed by pyridoxine kinase: AI22_04215.

The pathway described above: Vitamin B6 metabolism - Pseudomonas aeruginosa YL84
KEGG pathway paeg00750
Class: Metabolism > Metabolism of cofactors and vitamins

## Modules complete in this genome
Pyridoxal phosphate biosynthesis, erythrose-4P => pyridoxal-P (M00124)
